Pool reactions in an organism or community that the file does not name
Subsystem of cleanWorkspace (franciscozorrilla/Chalmers-iGEM2018), a genome-scale metabolic model of an organism or community that the file does not name. It holds 24 reactions.

1. HMR_0010, EC 3.1.1.23
   1-acylglycerol-VLDL pool + H2O => fatty acid-LD-TG1 pool + glycerol  (system)

2. HMR_0031
   0.19 1,2-diacylglycerol-LD-TAG pool + 0.0014 1-acyl-PE pool + 0.0024 1-radyl-2-acyl-sn-glycero-3-phosphocholine + 0.0006 2-lysolecithin pool + 0.005 cholesterol + 0.34 cholesterol-ester pool + 0.005 fatty acid-LD-TG1 pool + 0.0008 O-1-alk-1-enyl-2-acyl-sn-glycero-3-phosphoethanolamine + 0.0092 PC-LD pool + 0.0034 PE-LD pool + 0.0016 PI pool + 0.0002 PS-LD pool + 0.0004 SM pool + 0.44 TAG-LD pool => lipid droplet  (system)

3. HMR_0032
   lipid droplet => 0.19 1,2-diacylglycerol-LD-TAG pool + 0.0014 1-acyl-PE pool + 0.0024 1-radyl-2-acyl-sn-glycero-3-phosphocholine + 0.0006 2-lysolecithin pool + 0.005 cholesterol + 0.34 cholesterol-ester pool + 0.005 fatty acid-LD-TG1 pool + 0.0008 O-1-alk-1-enyl-2-acyl-sn-glycero-3-phosphoethanolamine + 0.0092 PC-LD pool + 0.0034 PE-LD pool + 0.0016 PI pool + 0.0002 PS-LD pool + 0.0004 SM pool + 0.44 TAG-LD pool  (system)

4. HMR_0685
   fatty acid-LD-TG1 pool => 0.0001 (10Z)-heptadecenoic acid + 0.0001 (11Z,14Z)-eicosadienoic acid + 0.0001 (11Z,14Z,17Z)-eicosatrienoic acid + 0.0001 (13Z)-eicosenoic acid + 0.0001 (13Z)-octadecenoic acid + 0.0001 (13Z,16Z)-docosadienoic acid + 0.0001 (4Z,7Z,10Z,13Z,16Z)-DPA + 0.0001 (6Z,9Z)-octadecadienoic acid + 0.0001 (6Z,9Z,12Z,15Z,18Z)-TPA + 0.0001 (6Z,9Z,12Z,15Z,18Z,21Z)-THA + 0.0001 (7Z)-octadecenoic acid + 0.0001 (7Z)-tetradecenoic acid + 0.0001 (9E)-tetradecenoic acid + 0.0001 (9Z,12Z,15Z,18Z)-TTA + 0.0001 (9Z,12Z,15Z,18Z,21Z)-TPA + 0.0001 10,13,16,19-docosatetraenoic acid + 0.0001 10,13,16-docosatriynoic acid + 0.0001 12,15,18,21-tetracosatetraenoic acid + 0.0001 13,16,19-docosatrienoic acid + 0.0001 7-palmitoleic acid + 0.0001 8,11-eicosadienoic acid + 0.0001 9-eicosenoic acid + 0.0001 9-heptadecylenic acid + 0.0001 adrenic acid + 0.0024 arachidonate + 0.0001 behenic acid + 0.0001 cerotic acid + 0.0001 cis-cetoleic acid + 0.0001 cis-erucic acid + 0.0001 cis-gondoic acid + 0.0208 cis-vaccenic acid + 0.0005 DHA + 0.0013 dihomo-gamma-linolenate + 0.0017 DPA + 0.0001 eicosanoate + 0.0001 elaidate + 0.0013 EPA + 0.0048 gamma-linolenate + 0.0001 henicosanoic acid + 0.0001 lauric acid + 0.0001 lignocerate + 0.0741 linoleate + 0.0037 linolenate + 0.0001 margaric acid + 0.0001 mead acid + 0.0096 myristic acid + 0.0001 nervonic acid + 0.0001 nonadecylic acid + 0.122 oleate + 0.0001 omega-3-arachidonic acid + 0.64 palmitate + 0.0286 palmitolate + 0.0001 pentadecylic acid + 0.0001 physeteric acid + 0.082 stearate + 0.0028 stearidonic acid + 0.0001 tricosanoic acid + 0.0001 tridecylic acid + 0.0001 ximenic acid  (system)

5. HMR_0013, EC 3.1.1.34
   HDL => 20 cholesterol + 160 cholesterol-ester pool + HDL remnant  (system)

6. HMR_5233
   HDL remnant => 2 apoA1 + 20 cholesterol + 160 cholesterol-ester pool + 90 PC-LD pool + 25 PE-LD pool + 30 PS-LD pool + 75 SM pool  (system)

7. HMR_0014, EC 3.1.1.34
   LDL => 680 cholesterol + 1515 cholesterol-ester pool + LDL remnant  (system)

8. HMR_5238
   LDL remnant => 25 2-lysolecithin pool + apoB100 + 110 CDP-diacylglycerol-LD-PI pool + 680 cholesterol + 1515 cholesterol-ester pool + 425 PC-LD pool + 30 PE-LD pool + 160 SM pool  (system)

9. HMR_0545
   0.0001 (10Z)-heptadecenoyl-CoA + 0.0001 (11Z)-docosenoyl-CoA + 0.0001 (11Z)-eicosenoyl-CoA + 0.0001 (11Z,14Z)-eicosadienoyl-CoA + 0.0001 (11Z,14Z,17Z)-eicosatrienoyl-CoA + 0.0001 (13Z)-docosenoyl-CoA + 0.0001 (13Z)-eicosenoyl-CoA + 0.0001 (13Z)-octadecenoyl-CoA + 0.0001 (13Z,16Z)-docosadienoyl-CoA + 0.0001 (15Z)-tetracosenoyl-CoA + 0.0008 (4Z,7Z,10Z,13Z,16Z)-docosapentaenoyl-CoA + 0.0268 (4Z,7Z,10Z,13Z,16Z,19Z)-docosahexaenoyl-CoA + 0.0001 (5Z,8Z,11Z)-eicosatrienoyl-CoA + 0.0068 (5Z,8Z,11Z,14Z,17Z)-eicosapentaenoyl-CoA + 0.0001 (6Z,9Z)-octadecadienoyl-CoA + 0.0024 (6Z,9Z,12Z,15Z)-octadecatetraenoyl-CoA + 0.0001 (6Z,9Z,12Z,15Z,18Z)-tetracosapentaenoyl-CoA + 0.0001 (6Z,9Z,12Z,15Z,18Z,21Z)-tetracosahexaenoyl-CoA + 0.0001 (7Z)-octadecenoyl-CoA + 0.0001 (7Z)-tetradecenoyl-CoA + 0.0008 (7Z,10Z,13Z,16Z)-docosatetraenoyl-CoA + 0.0053 (7Z,10Z,13Z,16Z,19Z)-docosapentaenoyl-CoA + 0.0001 (8Z,11Z)-eicosadienoyl-CoA + 0.0001 (8Z,11Z,14Z,17Z)-eicosatetraenoyl-CoA + 0.0001 (9E)-octadecenoyl-CoA + 0.0001 (9E)-tetradecenoyl-CoA + 0.0001 (9Z,12Z,15Z,18Z)-tetracosatetraenoyl-CoA + 0.0001 (9Z,12Z,15Z,18Z,21Z)-tetracosapentaenoyl-CoA + 0.0001 10,13,16,19-docosatetraenoyl-CoA + 0.0001 10,13,16-docosatrienoyl-CoA + 0.0001 12,15,18,21-tetracosatetraenoyl-CoA + 0.0001 13,16,19-docosatrienoyl-CoA + 0.0001 5-tetradecenoyl-CoA + 0.0288 7-hexadecenoyl-CoA + 0.0001 9-eicosenoyl-CoA + 0.0001 9-heptadecenoyl-CoA + 0.0544 arachidonyl-CoA + 0.0241 cis-vaccenoyl-CoA + 0.0091 dihomo-gamma-linolenoyl-CoA + 0.0001 docosanoyl-CoA + 0.0001 eicosanoyl-CoA + 0.0048 gamma-linolenoyl-CoA + 0.0001 heneicosanoyl-CoA + 0.0001 heptadecanoyl-CoA + 0.0001 hexacosanoyl-CoA + 0.0001 hexacosenoyl-CoA + 0.0001 lauroyl-CoA + 0.0031 linolenoyl-CoA + 0.16 linoleoyl-CoA + 0.0174 myristoyl-CoA + 0.0001 nonadecanoyl-CoA + 0.2632 oleoyl-CoA + 0.0001 palmitoleoyl-CoA + 0.27 palmitoyl-CoA + 0.0001 pentadecanoyl-CoA + 0.118 stearoyl-CoA + 0.0001 tetracosanoyl-CoA + 0.0001 tricosanoyl-CoA + 0.0001 tridecanoyl-CoA => acyl-CoA-CL pool  (system)

10. HMR_0546
   0.0001 (10Z)-heptadecenoyl-CoA + 0.0001 (11Z)-docosenoyl-CoA + 0.0001 (11Z)-eicosenoyl-CoA + 0.0001 (11Z,14Z)-eicosadienoyl-CoA + 0.0001 (11Z,14Z,17Z)-eicosatrienoyl-CoA + 0.0001 (13Z)-docosenoyl-CoA + 0.0001 (13Z)-eicosenoyl-CoA + 0.0001 (13Z)-octadecenoyl-CoA + 0.0001 (13Z,16Z)-docosadienoyl-CoA + 0.0001 (15Z)-tetracosenoyl-CoA + 0.0016 (4Z,7Z,10Z,13Z,16Z)-docosapentaenoyl-CoA + 0.0081 (4Z,7Z,10Z,13Z,16Z,19Z)-docosahexaenoyl-CoA + 0.0001 (5Z,8Z,11Z)-eicosatrienoyl-CoA + 0.0003 (5Z,8Z,11Z,14Z,17Z)-eicosapentaenoyl-CoA + 0.0001 (6Z,9Z)-octadecadienoyl-CoA + 0.0025 (6Z,9Z,12Z,15Z)-octadecatetraenoyl-CoA + 0.0001 (6Z,9Z,12Z,15Z,18Z)-tetracosapentaenoyl-CoA + 0.0001 (6Z,9Z,12Z,15Z,18Z,21Z)-tetracosahexaenoyl-CoA + 0.0001 (7Z)-octadecenoyl-CoA + 0.0001 (7Z)-tetradecenoyl-CoA + 0.0032 (7Z,10Z,13Z,16Z)-docosatetraenoyl-CoA + 0.0018 (7Z,10Z,13Z,16Z,19Z)-docosapentaenoyl-CoA + 0.0001 (8Z,11Z)-eicosadienoyl-CoA + 0.0001 (8Z,11Z,14Z,17Z)-eicosatetraenoyl-CoA + 0.0001 (9E)-octadecenoyl-CoA + 0.0001 (9E)-tetradecenoyl-CoA + 0.0001 (9Z,12Z,15Z,18Z)-tetracosatetraenoyl-CoA + 0.0001 (9Z,12Z,15Z,18Z,21Z)-tetracosapentaenoyl-CoA + 0.0001 10,13,16,19-docosatetraenoyl-CoA + 0.0001 10,13,16-docosatrienoyl-CoA + 0.0001 12,15,18,21-tetracosatetraenoyl-CoA + 0.0001 13,16,19-docosatrienoyl-CoA + 0.0001 5-tetradecenoyl-CoA + 0.0229 7-hexadecenoyl-CoA + 0.0001 9-eicosenoyl-CoA + 0.0001 9-heptadecenoyl-CoA + 0.0521 arachidonyl-CoA + 0.0217 cis-vaccenoyl-CoA + 0.0023 dihomo-gamma-linolenoyl-CoA + 0.0001 docosanoyl-CoA + 0.0001 eicosanoyl-CoA + 0.003 gamma-linolenoyl-CoA + 0.0001 heneicosanoyl-CoA + 0.0001 heptadecanoyl-CoA + 0.0001 hexacosanoyl-CoA + 0.0001 hexacosenoyl-CoA + 0.0001 lauroyl-CoA + 0.0119 linolenoyl-CoA + 0.281 linoleoyl-CoA + 0.0024 myristoyl-CoA + 0.0001 nonadecanoyl-CoA + 0.4226 oleoyl-CoA + 0.0001 palmitoleoyl-CoA + 0.12 palmitoyl-CoA + 0.0001 pentadecanoyl-CoA + 0.0384 stearoyl-CoA + 0.0001 tetracosanoyl-CoA + 0.0001 tricosanoyl-CoA + 0.0001 tridecanoyl-CoA => acyl-CoA-LD-TG2 pool  (system)

11. HMR_0547
   0.0001 (10Z)-heptadecenoyl-CoA + 0.0001 (11Z)-docosenoyl-CoA + 0.0001 (11Z)-eicosenoyl-CoA + 0.0001 (11Z,14Z)-eicosadienoyl-CoA + 0.0001 (11Z,14Z,17Z)-eicosatrienoyl-CoA + 0.0001 (13Z)-docosenoyl-CoA + 0.0001 (13Z)-eicosenoyl-CoA + 0.0001 (13Z)-octadecenoyl-CoA + 0.0001 (13Z,16Z)-docosadienoyl-CoA + 0.0001 (15Z)-tetracosenoyl-CoA + 0.0011 (4Z,7Z,10Z,13Z,16Z)-docosapentaenoyl-CoA + 0.0221 (4Z,7Z,10Z,13Z,16Z,19Z)-docosahexaenoyl-CoA + 0.0001 (5Z,8Z,11Z)-eicosatrienoyl-CoA + 0.0035 (5Z,8Z,11Z,14Z,17Z)-eicosapentaenoyl-CoA + 0.0001 (6Z,9Z)-octadecadienoyl-CoA + 0.0026 (6Z,9Z,12Z,15Z)-octadecatetraenoyl-CoA + 0.0001 (6Z,9Z,12Z,15Z,18Z)-tetracosapentaenoyl-CoA + 0.0001 (6Z,9Z,12Z,15Z,18Z,21Z)-tetracosahexaenoyl-CoA + 0.0001 (7Z)-octadecenoyl-CoA + 0.0001 (7Z)-tetradecenoyl-CoA + 0.0022 (7Z,10Z,13Z,16Z)-docosatetraenoyl-CoA + 0.0038 (7Z,10Z,13Z,16Z,19Z)-docosapentaenoyl-CoA + 0.0001 (8Z,11Z)-eicosadienoyl-CoA + 0.0001 (8Z,11Z,14Z,17Z)-eicosatetraenoyl-CoA + 0.0001 (9E)-octadecenoyl-CoA + 0.0001 (9E)-tetradecenoyl-CoA + 0.0001 (9Z,12Z,15Z,18Z)-tetracosatetraenoyl-CoA + 0.0001 (9Z,12Z,15Z,18Z,21Z)-tetracosapentaenoyl-CoA + 0.0001 10,13,16,19-docosatetraenoyl-CoA + 0.0001 10,13,16-docosatrienoyl-CoA + 0.0001 12,15,18,21-tetracosatetraenoyl-CoA + 0.0001 13,16,19-docosatrienoyl-CoA + 0.0001 5-tetradecenoyl-CoA + 0.014 7-hexadecenoyl-CoA + 0.0001 9-eicosenoyl-CoA + 0.0001 9-heptadecenoyl-CoA + 0.0264 arachidonyl-CoA + 0.0194 cis-vaccenoyl-CoA + 0.0141 dihomo-gamma-linolenoyl-CoA + 0.0001 docosanoyl-CoA + 0.0001 eicosanoyl-CoA + 0.0081 gamma-linolenoyl-CoA + 0.0001 heneicosanoyl-CoA + 0.0001 heptadecanoyl-CoA + 0.0001 hexacosanoyl-CoA + 0.0001 hexacosenoyl-CoA + 0.0001 lauroyl-CoA + 0.0023 linolenoyl-CoA + 0.278 linoleoyl-CoA + 0.003 myristoyl-CoA + 0.0001 nonadecanoyl-CoA + 0.4519 oleoyl-CoA + 0.0001 palmitoleoyl-CoA + 0.0849 palmitoyl-CoA + 0.0001 pentadecanoyl-CoA + 0.0584 stearoyl-CoA + 0.0001 tetracosanoyl-CoA + 0.0001 tricosanoyl-CoA + 0.0001 tridecanoyl-CoA => acyl-CoA-LD-TG3 pool  (system)

12. HMR_0548
   0.0005 (10Z)-heptadecenoyl-CoA + 0.0005 (11Z)-docosenoyl-CoA + 0.0005 (11Z)-eicosenoyl-CoA + 0.0005 (11Z,14Z)-eicosadienoyl-CoA + 0.0005 (11Z,14Z,17Z)-eicosatrienoyl-CoA + 0.0005 (13Z)-docosenoyl-CoA + 0.0005 (13Z)-eicosenoyl-CoA + 0.0005 (13Z)-octadecenoyl-CoA + 0.0005 (13Z,16Z)-docosadienoyl-CoA + 0.0005 (15Z)-tetracosenoyl-CoA + 0.0039 (4Z,7Z,10Z,13Z,16Z)-docosapentaenoyl-CoA + 0.0252 (4Z,7Z,10Z,13Z,16Z,19Z)-docosahexaenoyl-CoA + 0.0005 (5Z,8Z,11Z)-eicosatrienoyl-CoA + 0.0109 (5Z,8Z,11Z,14Z,17Z)-eicosapentaenoyl-CoA + 0.0005 (6Z,9Z)-octadecadienoyl-CoA + 0.0026 (6Z,9Z,12Z,15Z)-octadecatetraenoyl-CoA + 0.0005 (6Z,9Z,12Z,15Z,18Z)-tetracosapentaenoyl-CoA + 0.0005 (6Z,9Z,12Z,15Z,18Z,21Z)-tetracosahexaenoyl-CoA + 0.0005 (7Z)-octadecenoyl-CoA + 0.0005 (7Z)-tetradecenoyl-CoA + 0.0011 (7Z,10Z,13Z,16Z)-docosatetraenoyl-CoA + 0.0056 (7Z,10Z,13Z,16Z,19Z)-docosapentaenoyl-CoA + 0.0005 (8Z,11Z)-eicosadienoyl-CoA + 0.0178 (8Z,11Z,14Z,17Z)-eicosatetraenoyl-CoA + 0.0005 (9E)-octadecenoyl-CoA + 0.0005 (9E)-tetradecenoyl-CoA + 0.0005 (9Z,12Z,15Z,18Z)-tetracosatetraenoyl-CoA + 0.0005 (9Z,12Z,15Z,18Z,21Z)-tetracosapentaenoyl-CoA + 0.0005 10,13,16,19-docosatetraenoyl-CoA + 0.0005 10,13,16-docosatrienoyl-CoA + 0.0005 12,15,18,21-tetracosatetraenoyl-CoA + 0.0005 13,16,19-docosatrienoyl-CoA + 0.0005 5-tetradecenoyl-CoA + 0.0105 7-hexadecenoyl-CoA + 0.0005 9-eicosenoyl-CoA + 0.0005 9-heptadecenoyl-CoA + 0.0709 arachidonyl-CoA + 0.0271 cis-vaccenoyl-CoA + 0.0228 dihomo-gamma-linolenoyl-CoA + 0.0005 docosanoyl-CoA + 0.0005 eicosanoyl-CoA + 0.0036 gamma-linolenoyl-CoA + 0.0005 heneicosanoyl-CoA + 0.0005 heptadecanoyl-CoA + 0.0005 hexacosanoyl-CoA + 0.0005 hexacosenoyl-CoA + 0.0005 lauroyl-CoA + 0.0047 linolenoyl-CoA + 0.2479 linoleoyl-CoA + 0.0054 myristoyl-CoA + 0.0005 nonadecanoyl-CoA + 0.1143 oleoyl-CoA + 0.0005 palmitoleoyl-CoA + 0.2781 palmitoyl-CoA + 0.0005 pentadecanoyl-CoA + 0.1271 stearoyl-CoA + 0.0005 tetracosanoyl-CoA + 0.0005 tricosanoyl-CoA + 0.0005 tridecanoyl-CoA => acyl-CoA-LD-PC pool  (system)

13. HMR_0549
   0.0005 (10Z)-heptadecenoyl-CoA + 0.0005 (11Z)-docosenoyl-CoA + 0.0005 (11Z)-eicosenoyl-CoA + 0.0005 (11Z,14Z)-eicosadienoyl-CoA + 0.0005 (11Z,14Z,17Z)-eicosatrienoyl-CoA + 0.0005 (13Z)-docosenoyl-CoA + 0.0005 (13Z)-eicosenoyl-CoA + 0.0005 (13Z)-octadecenoyl-CoA + 0.0005 (13Z,16Z)-docosadienoyl-CoA + 0.0005 (15Z)-tetracosenoyl-CoA + 0.0052 (4Z,7Z,10Z,13Z,16Z)-docosapentaenoyl-CoA + 0.0459 (4Z,7Z,10Z,13Z,16Z,19Z)-docosahexaenoyl-CoA + 0.0005 (5Z,8Z,11Z)-eicosatrienoyl-CoA + 0.0221 (5Z,8Z,11Z,14Z,17Z)-eicosapentaenoyl-CoA + 0.0005 (6Z,9Z)-octadecadienoyl-CoA + 0.0025 (6Z,9Z,12Z,15Z)-octadecatetraenoyl-CoA + 0.0005 (6Z,9Z,12Z,15Z,18Z)-tetracosapentaenoyl-CoA + 0.0005 (6Z,9Z,12Z,15Z,18Z,21Z)-tetracosahexaenoyl-CoA + 0.0005 (7Z)-octadecenoyl-CoA + 0.0005 (7Z)-tetradecenoyl-CoA + 0.0007 (7Z,10Z,13Z,16Z)-docosatetraenoyl-CoA + 0.0067 (7Z,10Z,13Z,16Z,19Z)-docosapentaenoyl-CoA + 0.0005 (8Z,11Z)-eicosadienoyl-CoA + 0.0163 (8Z,11Z,14Z,17Z)-eicosatetraenoyl-CoA + 0.0005 (9E)-octadecenoyl-CoA + 0.0005 (9E)-tetradecenoyl-CoA + 0.0005 (9Z,12Z,15Z,18Z)-tetracosatetraenoyl-CoA + 0.0005 (9Z,12Z,15Z,18Z,21Z)-tetracosapentaenoyl-CoA + 0.0005 10,13,16,19-docosatetraenoyl-CoA + 0.0005 10,13,16-docosatrienoyl-CoA + 0.0005 12,15,18,21-tetracosatetraenoyl-CoA + 0.0005 13,16,19-docosatrienoyl-CoA + 0.0005 5-tetradecenoyl-CoA + 0.0327 7-hexadecenoyl-CoA + 0.0005 9-eicosenoyl-CoA + 0.0005 9-heptadecenoyl-CoA + 0.2125 arachidonyl-CoA + 0.0285 cis-vaccenoyl-CoA + 0.0411 dihomo-gamma-linolenoyl-CoA + 0.0005 docosanoyl-CoA + 0.0005 eicosanoyl-CoA + 0.0011 gamma-linolenoyl-CoA + 0.0005 heneicosanoyl-CoA + 0.0005 heptadecanoyl-CoA + 0.0005 hexacosanoyl-CoA + 0.0005 hexacosenoyl-CoA + 0.0005 lauroyl-CoA + 0.0166 linolenoyl-CoA + 0.1312 linoleoyl-CoA + 0.0319 myristoyl-CoA + 0.0005 nonadecanoyl-CoA + 0.0619 oleoyl-CoA + 0.0005 palmitoleoyl-CoA + 0.1243 palmitoyl-CoA + 0.0005 pentadecanoyl-CoA + 0.1983 stearoyl-CoA + 0.0005 tetracosanoyl-CoA + 0.0005 tricosanoyl-CoA + 0.0005 tridecanoyl-CoA => acyl-CoA-LD-PE pool  (system)

14. HMR_0550
   0.0005 (10Z)-heptadecenoyl-CoA + 0.0005 (11Z)-docosenoyl-CoA + 0.0005 (11Z)-eicosenoyl-CoA + 0.0005 (11Z,14Z)-eicosadienoyl-CoA + 0.0005 (11Z,14Z,17Z)-eicosatrienoyl-CoA + 0.0005 (13Z)-docosenoyl-CoA + 0.0005 (13Z)-eicosenoyl-CoA + 0.0005 (13Z)-octadecenoyl-CoA + 0.0005 (13Z,16Z)-docosadienoyl-CoA + 0.0005 (15Z)-tetracosenoyl-CoA + 0.0055 (4Z,7Z,10Z,13Z,16Z)-docosapentaenoyl-CoA + 0.0931 (4Z,7Z,10Z,13Z,16Z,19Z)-docosahexaenoyl-CoA + 0.0005 (5Z,8Z,11Z)-eicosatrienoyl-CoA + 0.0286 (5Z,8Z,11Z,14Z,17Z)-eicosapentaenoyl-CoA + 0.0005 (6Z,9Z)-octadecadienoyl-CoA + 0.0025 (6Z,9Z,12Z,15Z)-octadecatetraenoyl-CoA + 0.0005 (6Z,9Z,12Z,15Z,18Z)-tetracosapentaenoyl-CoA + 0.0005 (6Z,9Z,12Z,15Z,18Z,21Z)-tetracosahexaenoyl-CoA + 0.0005 (7Z)-octadecenoyl-CoA + 0.0005 (7Z)-tetradecenoyl-CoA + 0.0043 (7Z,10Z,13Z,16Z)-docosatetraenoyl-CoA + 0.0329 (7Z,10Z,13Z,16Z,19Z)-docosapentaenoyl-CoA + 0.0005 (8Z,11Z)-eicosadienoyl-CoA + 0.0174 (8Z,11Z,14Z,17Z)-eicosatetraenoyl-CoA + 0.0005 (9E)-octadecenoyl-CoA + 0.0005 (9E)-tetradecenoyl-CoA + 0.0005 (9Z,12Z,15Z,18Z)-tetracosatetraenoyl-CoA + 0.0005 (9Z,12Z,15Z,18Z,21Z)-tetracosapentaenoyl-CoA + 0.0005 10,13,16,19-docosatetraenoyl-CoA + 0.0005 10,13,16-docosatrienoyl-CoA + 0.0005 12,15,18,21-tetracosatetraenoyl-CoA + 0.0005 13,16,19-docosatrienoyl-CoA + 0.0005 5-tetradecenoyl-CoA + 0.0058 7-hexadecenoyl-CoA + 0.0005 9-eicosenoyl-CoA + 0.0005 9-heptadecenoyl-CoA + 0.2005 arachidonyl-CoA + 0.0131 cis-vaccenoyl-CoA + 0.0089 dihomo-gamma-linolenoyl-CoA + 0.0005 docosanoyl-CoA + 0.0005 eicosanoyl-CoA + 0.0011 gamma-linolenoyl-CoA + 0.0005 heneicosanoyl-CoA + 0.0005 heptadecanoyl-CoA + 0.0005 hexacosanoyl-CoA + 0.0005 hexacosenoyl-CoA + 0.0005 lauroyl-CoA + 0.0035 linolenoyl-CoA + 0.0177 linoleoyl-CoA + 0.0055 myristoyl-CoA + 0.0005 nonadecanoyl-CoA + 0.0323 oleoyl-CoA + 0.0005 palmitoleoyl-CoA + 0.0337 palmitoyl-CoA + 0.0005 pentadecanoyl-CoA + 0.4731 stearoyl-CoA + 0.0005 tetracosanoyl-CoA + 0.0005 tricosanoyl-CoA + 0.0005 tridecanoyl-CoA => acyl-CoA-LD-PS pool  (system)

15. HMR_0551
   0.0005 (10Z)-heptadecenoyl-CoA + 0.0005 (11Z)-docosenoyl-CoA + 0.0005 (11Z)-eicosenoyl-CoA + 0.0005 (11Z,14Z)-eicosadienoyl-CoA + 0.0005 (11Z,14Z,17Z)-eicosatrienoyl-CoA + 0.0005 (13Z)-docosenoyl-CoA + 0.0005 (13Z)-eicosenoyl-CoA + 0.0005 (13Z)-octadecenoyl-CoA + 0.0005 (13Z,16Z)-docosadienoyl-CoA + 0.0005 (15Z)-tetracosenoyl-CoA + 0.0124 (4Z,7Z,10Z,13Z,16Z)-docosapentaenoyl-CoA + 0.0269 (4Z,7Z,10Z,13Z,16Z,19Z)-docosahexaenoyl-CoA + 0.0005 (5Z,8Z,11Z)-eicosatrienoyl-CoA + 0.0043 (5Z,8Z,11Z,14Z,17Z)-eicosapentaenoyl-CoA + 0.0005 (6Z,9Z)-octadecadienoyl-CoA + 0.0027 (6Z,9Z,12Z,15Z)-octadecatetraenoyl-CoA + 0.0005 (6Z,9Z,12Z,15Z,18Z)-tetracosapentaenoyl-CoA + 0.0005 (6Z,9Z,12Z,15Z,18Z,21Z)-tetracosahexaenoyl-CoA + 0.0005 (7Z)-octadecenoyl-CoA + 0.0005 (7Z)-tetradecenoyl-CoA + 0.0031 (7Z,10Z,13Z,16Z)-docosatetraenoyl-CoA + 0.0101 (7Z,10Z,13Z,16Z,19Z)-docosapentaenoyl-CoA + 0.0005 (8Z,11Z)-eicosadienoyl-CoA + 0.0179 (8Z,11Z,14Z,17Z)-eicosatetraenoyl-CoA + 0.0005 (9E)-octadecenoyl-CoA + 0.0005 (9E)-tetradecenoyl-CoA + 0.0005 (9Z,12Z,15Z,18Z)-tetracosatetraenoyl-CoA + 0.0005 (9Z,12Z,15Z,18Z,21Z)-tetracosapentaenoyl-CoA + 0.0005 10,13,16,19-docosatetraenoyl-CoA + 0.0005 10,13,16-docosatrienoyl-CoA + 0.0005 12,15,18,21-tetracosatetraenoyl-CoA + 0.0005 13,16,19-docosatrienoyl-CoA + 0.0005 5-tetradecenoyl-CoA + 0.0053 7-hexadecenoyl-CoA + 0.0005 9-eicosenoyl-CoA + 0.0005 9-heptadecenoyl-CoA + 0.2118 arachidonyl-CoA + 0.0266 cis-vaccenoyl-CoA + 0.0228 dihomo-gamma-linolenoyl-CoA + 0.0005 docosanoyl-CoA + 0.0005 eicosanoyl-CoA + 0.0012 gamma-linolenoyl-CoA + 0.0005 heneicosanoyl-CoA + 0.0005 heptadecanoyl-CoA + 0.0005 hexacosanoyl-CoA + 0.0005 hexacosenoyl-CoA + 0.0005 lauroyl-CoA + 0.0019 linolenoyl-CoA + 0.0678 linoleoyl-CoA + 0.0056 myristoyl-CoA + 0.0005 nonadecanoyl-CoA + 0.136 oleoyl-CoA + 0.0005 palmitoleoyl-CoA + 0.0678 palmitoyl-CoA + 0.0005 pentadecanoyl-CoA + 0.3553 stearoyl-CoA + 0.0005 tetracosanoyl-CoA + 0.0005 tricosanoyl-CoA + 0.0005 tridecanoyl-CoA => acyl-CoA-LD-PI pool  (system)

16. HMR_0553
   0.0001 (10Z)-heptadecenoyl-CoA + 0.0001 (11Z)-docosenoyl-CoA + 0.0001 (11Z)-eicosenoyl-CoA + 0.0001 (11Z,14Z)-eicosadienoyl-CoA + 0.0001 (11Z,14Z,17Z)-eicosatrienoyl-CoA + 0.0001 (13Z)-docosenoyl-CoA + 0.0001 (13Z)-eicosenoyl-CoA + 0.0001 (13Z)-octadecenoyl-CoA + 0.0001 (13Z,16Z)-docosadienoyl-CoA + 0.0001 (15Z)-tetracosenoyl-CoA + 0.0016 (4Z,7Z,10Z,13Z,16Z)-docosapentaenoyl-CoA + 0.0081 (4Z,7Z,10Z,13Z,16Z,19Z)-docosahexaenoyl-CoA + 0.0001 (5Z,8Z,11Z)-eicosatrienoyl-CoA + 0.0003 (5Z,8Z,11Z,14Z,17Z)-eicosapentaenoyl-CoA + 0.0001 (6Z,9Z)-octadecadienoyl-CoA + 0.0025 (6Z,9Z,12Z,15Z)-octadecatetraenoyl-CoA + 0.0001 (6Z,9Z,12Z,15Z,18Z)-tetracosapentaenoyl-CoA + 0.0001 (6Z,9Z,12Z,15Z,18Z,21Z)-tetracosahexaenoyl-CoA + 0.0001 (7Z)-octadecenoyl-CoA + 0.0001 (7Z)-tetradecenoyl-CoA + 0.0032 (7Z,10Z,13Z,16Z)-docosatetraenoyl-CoA + 0.0018 (7Z,10Z,13Z,16Z,19Z)-docosapentaenoyl-CoA + 0.0001 (8Z,11Z)-eicosadienoyl-CoA + 0.0001 (8Z,11Z,14Z,17Z)-eicosatetraenoyl-CoA + 0.0001 (9E)-octadecenoyl-CoA + 0.0001 (9E)-tetradecenoyl-CoA + 0.0001 (9Z,12Z,15Z,18Z)-tetracosatetraenoyl-CoA + 0.0001 (9Z,12Z,15Z,18Z,21Z)-tetracosapentaenoyl-CoA + 0.0001 10,13,16,19-docosatetraenoyl-CoA + 0.0001 10,13,16-docosatrienoyl-CoA + 0.0001 12,15,18,21-tetracosatetraenoyl-CoA + 0.0001 13,16,19-docosatrienoyl-CoA + 0.0001 5-tetradecenoyl-CoA + 0.0229 7-hexadecenoyl-CoA + 0.0001 9-eicosenoyl-CoA + 0.0001 9-heptadecenoyl-CoA + 0.0521 arachidonyl-CoA + 0.0217 cis-vaccenoyl-CoA + 0.0023 dihomo-gamma-linolenoyl-CoA + 0.0001 docosanoyl-CoA + 0.0001 eicosanoyl-CoA + 0.003 gamma-linolenoyl-CoA + 0.0001 heneicosanoyl-CoA + 0.0001 heptadecanoyl-CoA + 0.0001 hexacosanoyl-CoA + 0.0001 hexacosenoyl-CoA + 0.0001 lauroyl-CoA + 0.0119 linolenoyl-CoA + 0.281 linoleoyl-CoA + 0.0024 myristoyl-CoA + 0.0001 nonadecanoyl-CoA + 0.4226 oleoyl-CoA + 0.0001 palmitoleoyl-CoA + 0.12 palmitoyl-CoA + 0.0001 pentadecanoyl-CoA + 0.0384 stearoyl-CoA + 0.0001 tetracosanoyl-CoA + 0.0001 tricosanoyl-CoA + 0.0001 tridecanoyl-CoA => acyl-CoA-bile-PC pool  (system)

17. HMR_0559
   0.0005 1-acylglycerol-3P-10,13,16,19-doco + 0.0005 1-acylglycerol-3P-10,13,16-docosa + 0.0005 1-acylglycerol-3P-10-heptade + 0.0005 1-acylglycerol-3P-11,14,17-eico + 0.0005 1-acylglycerol-3P-11,14-eicosa + 0.0005 1-acylglycerol-3P-11-docose + 0.0005 1-acylglycerol-3P-11-eico + 0.0005 1-acylglycerol-3P-12,15,18,21-tetra + 0.0005 1-acylglycerol-3P-13,16,19-doco + 0.0005 1-acylglycerol-3P-13,16-docosa + 0.0005 1-acylglycerol-3P-13-docose + 0.0005 1-acylglycerol-3P-13-eicose + 0.0005 1-acylglycerol-3P-13-octade + 0.0005 1-acylglycerol-3P-15-tetra + 0.0269 1-acylglycerol-3P-4,7,10,13,16,19-doco + 0.0124 1-acylglycerol-3P-4,7,10,13,16-docosa + 0.0043 1-acylglycerol-3P-5,8,11,14,17-eico + 0.0005 1-acylglycerol-3P-5,8,11-eico + 0.0005 1-acylglycerol-3P-5-tetrade + 0.0005 1-acylglycerol-3P-6,9,12,15,18,21-tetra + 0.0005 1-acylglycerol-3P-6,9,12,15,18-tetraco + 0.0027 1-acylglycerol-3P-6,9,12,15-octa + 0.0005 1-acylglycerol-3P-6,9-octa + 0.0101 1-acylglycerol-3P-7,10,13,16,19-docosa + 0.0031 1-acylglycerol-3P-7,10,13,16-docosa + 0.0053 1-acylglycerol-3P-7-hexade + 0.0005 1-acylglycerol-3P-7-octade + 0.0005 1-acylglycerol-3P-7-tetrade + 0.0179 1-acylglycerol-3P-8,11,14,17-eico + 0.0005 1-acylglycerol-3P-8,11-eico + 0.0005 1-acylglycerol-3P-9,12,15,18,21-tetra + 0.0005 1-acylglycerol-3P-9,12,15,18-tetraco + 0.0005 1-acylglycerol-3P-9-eicose + 0.0005 1-acylglycerol-3P-9-heptade + 0.0005 1-acylglycerol-3P-9-octade + 0.0005 1-acylglycerol-3P-9-tetrade + 0.2118 1-acylglycerol-3P-arach + 0.0266 1-acylglycerol-3P-cis-vac + 0.0228 1-acylglycerol-3P-dihomo-gamma + 0.0005 1-acylglycerol-3P-docosa + 0.0005 1-acylglycerol-3P-eico + 0.0012 1-acylglycerol-3P-gamma-lin + 0.0005 1-acylglycerol-3P-heneico + 0.0005 1-acylglycerol-3P-heptade + 0.0005 1-acylglycerol-3P-hexacosa + 0.0005 1-acylglycerol-3P-hexecose + 0.0005 1-acylglycerol-3P-laur + 0.0678 1-acylglycerol-3P-lin + 0.0019 1-acylglycerol-3P-linolen + 0.0056 1-acylglycerol-3P-myrist + 0.0005 1-acylglycerol-3P-nanode + 0.136 1-acylglycerol-3P-ol + 0.0678 1-acylglycerol-3P-palm + 0.0005 1-acylglycerol-3P-palmn + 0.0005 1-acylglycerol-3P-pentade + 0.3553 1-acylglycerol-3P-stea + 0.0005 1-acylglycerol-3P-tetraco + 0.0005 1-acylglycerol-3P-trico + 0.0005 1-acylglycerol-3P-tridec => 1-acylglycerol-3P-LD-PI pool  (system)

18. HMR_0560
   0.002 1-acylglycerol-3P-10,13,16,19-doco + 0.002 1-acylglycerol-3P-10,13,16-docosa + 0.002 1-acylglycerol-3P-10-heptade + 0.002 1-acylglycerol-3P-11,14,17-eico + 0.002 1-acylglycerol-3P-11,14-eicosa + 0.002 1-acylglycerol-3P-11-docose + 0.002 1-acylglycerol-3P-11-eico + 0.002 1-acylglycerol-3P-12,15,18,21-tetra + 0.002 1-acylglycerol-3P-13,16,19-doco + 0.002 1-acylglycerol-3P-13,16-docosa + 0.002 1-acylglycerol-3P-13-docose + 0.002 1-acylglycerol-3P-13-eicose + 0.002 1-acylglycerol-3P-13-octade + 0.002 1-acylglycerol-3P-15-tetra + 0.003 1-acylglycerol-3P-4,7,10,13,16,19-doco + 0.002 1-acylglycerol-3P-4,7,10,13,16-docosa + 0.0068 1-acylglycerol-3P-5,8,11,14,17-eico + 0.002 1-acylglycerol-3P-5,8,11-eico + 0.002 1-acylglycerol-3P-5-tetrade + 0.002 1-acylglycerol-3P-6,9,12,15,18,21-tetra + 0.002 1-acylglycerol-3P-6,9,12,15,18-tetraco + 0.002 1-acylglycerol-3P-6,9,12,15-octa + 0.002 1-acylglycerol-3P-6,9-octa + 0.002 1-acylglycerol-3P-7,10,13,16,19-docosa + 0.002 1-acylglycerol-3P-7,10,13,16-docosa + 0.0358 1-acylglycerol-3P-7-hexade + 0.002 1-acylglycerol-3P-7-octade + 0.002 1-acylglycerol-3P-7-tetrade + 0.002 1-acylglycerol-3P-8,11,14,17-eico + 0.002 1-acylglycerol-3P-8,11-eico + 0.002 1-acylglycerol-3P-9,12,15,18,21-tetra + 0.002 1-acylglycerol-3P-9,12,15,18-tetraco + 0.002 1-acylglycerol-3P-9-eicose + 0.002 1-acylglycerol-3P-9-heptade + 0.002 1-acylglycerol-3P-9-octade + 0.002 1-acylglycerol-3P-9-tetrade + 0.0136 1-acylglycerol-3P-arach + 0.0453 1-acylglycerol-3P-cis-vac + 0.002 1-acylglycerol-3P-dihomo-gamma + 0.002 1-acylglycerol-3P-docosa + 0.002 1-acylglycerol-3P-eico + 0.002 1-acylglycerol-3P-gamma-lin + 0.002 1-acylglycerol-3P-heneico + 0.002 1-acylglycerol-3P-heptade + 0.002 1-acylglycerol-3P-hexacosa + 0.002 1-acylglycerol-3P-hexecose + 0.002 1-acylglycerol-3P-laur + 0.025 1-acylglycerol-3P-lin + 0.0075 1-acylglycerol-3P-linolen + 0.011 1-acylglycerol-3P-myrist + 0.002 1-acylglycerol-3P-nanode + 0.061 1-acylglycerol-3P-ol + 0.557 1-acylglycerol-3P-palm + 0.002 1-acylglycerol-3P-palmn + 0.002 1-acylglycerol-3P-pentade + 0.138 1-acylglycerol-3P-stea + 0.002 1-acylglycerol-3P-tetraco + 0.002 1-acylglycerol-3P-trico + 0.002 1-acylglycerol-3P-tridec => 1-acylglycerol-3P-LD-SM pool  (system)

19. HMR_0561
   0.0001 1-acylglycerol-3P-10,13,16,19-doco + 0.0001 1-acylglycerol-3P-10,13,16-docosa + 0.0001 1-acylglycerol-3P-10-heptade + 0.0001 1-acylglycerol-3P-11,14,17-eico + 0.0001 1-acylglycerol-3P-11,14-eicosa + 0.0001 1-acylglycerol-3P-11-docose + 0.0001 1-acylglycerol-3P-11-eico + 0.0001 1-acylglycerol-3P-12,15,18,21-tetra + 0.0001 1-acylglycerol-3P-13,16,19-doco + 0.0001 1-acylglycerol-3P-13,16-docosa + 0.0001 1-acylglycerol-3P-13-docose + 0.0001 1-acylglycerol-3P-13-eicose + 0.0001 1-acylglycerol-3P-13-octade + 0.0001 1-acylglycerol-3P-15-tetra + 0.0081 1-acylglycerol-3P-4,7,10,13,16,19-doco + 0.0016 1-acylglycerol-3P-4,7,10,13,16-docosa + 0.0003 1-acylglycerol-3P-5,8,11,14,17-eico + 0.0001 1-acylglycerol-3P-5,8,11-eico + 0.0001 1-acylglycerol-3P-5-tetrade + 0.0001 1-acylglycerol-3P-6,9,12,15,18,21-tetra + 0.0001 1-acylglycerol-3P-6,9,12,15,18-tetraco + 0.0025 1-acylglycerol-3P-6,9,12,15-octa + 0.0001 1-acylglycerol-3P-6,9-octa + 0.0018 1-acylglycerol-3P-7,10,13,16,19-docosa + 0.0032 1-acylglycerol-3P-7,10,13,16-docosa + 0.0229 1-acylglycerol-3P-7-hexade + 0.0001 1-acylglycerol-3P-7-octade + 0.0001 1-acylglycerol-3P-7-tetrade + 0.0001 1-acylglycerol-3P-8,11,14,17-eico + 0.0001 1-acylglycerol-3P-8,11-eico + 0.0001 1-acylglycerol-3P-9,12,15,18,21-tetra + 0.0001 1-acylglycerol-3P-9,12,15,18-tetraco + 0.0001 1-acylglycerol-3P-9-eicose + 0.0001 1-acylglycerol-3P-9-heptade + 0.0001 1-acylglycerol-3P-9-octade + 0.0001 1-acylglycerol-3P-9-tetrade + 0.0521 1-acylglycerol-3P-arach + 0.0217 1-acylglycerol-3P-cis-vac + 0.0023 1-acylglycerol-3P-dihomo-gamma + 0.0001 1-acylglycerol-3P-docosa + 0.0001 1-acylglycerol-3P-eico + 0.003 1-acylglycerol-3P-gamma-lin + 0.0001 1-acylglycerol-3P-heneico + 0.0001 1-acylglycerol-3P-heptade + 0.0001 1-acylglycerol-3P-hexacosa + 0.0001 1-acylglycerol-3P-hexecose + 0.0001 1-acylglycerol-3P-laur + 0.281 1-acylglycerol-3P-lin + 0.0119 1-acylglycerol-3P-linolen + 0.0024 1-acylglycerol-3P-myrist + 0.0001 1-acylglycerol-3P-nanode + 0.4226 1-acylglycerol-3P-ol + 0.12 1-acylglycerol-3P-palm + 0.0001 1-acylglycerol-3P-palmn + 0.0001 1-acylglycerol-3P-pentade + 0.0384 1-acylglycerol-3P-stea + 0.0001 1-acylglycerol-3P-tetraco + 0.0001 1-acylglycerol-3P-trico + 0.0001 1-acylglycerol-3P-tridec => 1-acylglycerol-3P-bile-PC pool  (system)

20. HMR_0689
   fatty acid-LD-PE pool => 0.0005 (10Z)-heptadecenoic acid + 0.0005 (11Z,14Z)-eicosadienoic acid + 0.0005 (11Z,14Z,17Z)-eicosatrienoic acid + 0.0005 (13Z)-eicosenoic acid + 0.0005 (13Z)-octadecenoic acid + 0.0005 (13Z,16Z)-docosadienoic acid + 0.0052 (4Z,7Z,10Z,13Z,16Z)-DPA + 0.0005 (6Z,9Z)-octadecadienoic acid + 0.0005 (6Z,9Z,12Z,15Z,18Z)-TPA + 0.0005 (6Z,9Z,12Z,15Z,18Z,21Z)-THA + 0.0005 (7Z)-octadecenoic acid + 0.0005 (7Z)-tetradecenoic acid + 0.0005 (9E)-tetradecenoic acid + 0.0005 (9Z,12Z,15Z,18Z)-TTA + 0.0005 (9Z,12Z,15Z,18Z,21Z)-TPA + 0.0005 10,13,16,19-docosatetraenoic acid + 0.0005 10,13,16-docosatriynoic acid + 0.0005 12,15,18,21-tetracosatetraenoic acid + 0.0005 13,16,19-docosatrienoic acid + 0.0005 7-palmitoleic acid + 0.0005 8,11-eicosadienoic acid + 0.0005 9-eicosenoic acid + 0.0005 9-heptadecylenic acid + 0.0007 adrenic acid + 0.2125 arachidonate + 0.0005 behenic acid + 0.0005 cerotic acid + 0.0005 cis-cetoleic acid + 0.0005 cis-erucic acid + 0.0005 cis-gondoic acid + 0.0285 cis-vaccenic acid + 0.0459 DHA + 0.0411 dihomo-gamma-linolenate + 0.0067 DPA + 0.0005 eicosanoate + 0.0005 elaidate + 0.0221 EPA + 0.0011 gamma-linolenate + 0.0005 henicosanoic acid + 0.0005 lauric acid + 0.0005 lignocerate + 0.1312 linoleate + 0.0166 linolenate + 0.0005 margaric acid + 0.0005 mead acid + 0.0319 myristic acid + 0.0005 nervonic acid + 0.0005 nonadecylic acid + 0.0619 oleate + 0.0163 omega-3-arachidonic acid + 0.1243 palmitate + 0.0327 palmitolate + 0.0005 pentadecylic acid + 0.0005 physeteric acid + 0.1983 stearate + 0.0025 stearidonic acid + 0.0005 tricosanoic acid + 0.0005 tridecylic acid + 0.0005 ximenic acid  (system)

21. HMR_5247
   chylomicron remnant => 2-lysolecithin pool + apoB48 + apoE + 2 cholesterol + 3 cholesterol-ester pool + PC-LD pool + PE-LD pool + PI pool + PS-LD pool + SM pool + 90 TAG-LD pool  (system)

22. HMR_0557
   0.0005 1-acylglycerol-3P-10,13,16,19-doco + 0.0005 1-acylglycerol-3P-10,13,16-docosa + 0.0005 1-acylglycerol-3P-10-heptade + 0.0005 1-acylglycerol-3P-11,14,17-eico + 0.0005 1-acylglycerol-3P-11,14-eicosa + 0.0005 1-acylglycerol-3P-11-docose + 0.0005 1-acylglycerol-3P-11-eico + 0.0005 1-acylglycerol-3P-12,15,18,21-tetra + 0.0005 1-acylglycerol-3P-13,16,19-doco + 0.0005 1-acylglycerol-3P-13,16-docosa + 0.0005 1-acylglycerol-3P-13-docose + 0.0005 1-acylglycerol-3P-13-eicose + 0.0005 1-acylglycerol-3P-13-octade + 0.0005 1-acylglycerol-3P-15-tetra + 0.0459 1-acylglycerol-3P-4,7,10,13,16,19-doco + 0.0052 1-acylglycerol-3P-4,7,10,13,16-docosa + 0.0221 1-acylglycerol-3P-5,8,11,14,17-eico + 0.0005 1-acylglycerol-3P-5,8,11-eico + 0.0005 1-acylglycerol-3P-5-tetrade + 0.0005 1-acylglycerol-3P-6,9,12,15,18,21-tetra + 0.0005 1-acylglycerol-3P-6,9,12,15,18-tetraco + 0.0025 1-acylglycerol-3P-6,9,12,15-octa + 0.0005 1-acylglycerol-3P-6,9-octa + 0.0067 1-acylglycerol-3P-7,10,13,16,19-docosa + 0.0007 1-acylglycerol-3P-7,10,13,16-docosa + 0.0327 1-acylglycerol-3P-7-hexade + 0.0005 1-acylglycerol-3P-7-octade + 0.0005 1-acylglycerol-3P-7-tetrade + 0.0163 1-acylglycerol-3P-8,11,14,17-eico + 0.0005 1-acylglycerol-3P-8,11-eico + 0.0005 1-acylglycerol-3P-9,12,15,18,21-tetra + 0.0005 1-acylglycerol-3P-9,12,15,18-tetraco + 0.0005 1-acylglycerol-3P-9-eicose + 0.0005 1-acylglycerol-3P-9-heptade + 0.0005 1-acylglycerol-3P-9-octade + 0.0005 1-acylglycerol-3P-9-tetrade + 0.2125 1-acylglycerol-3P-arach + 0.0285 1-acylglycerol-3P-cis-vac + 0.0411 1-acylglycerol-3P-dihomo-gamma + 0.0005 1-acylglycerol-3P-docosa + 0.0005 1-acylglycerol-3P-eico + 0.0011 1-acylglycerol-3P-gamma-lin + 0.0005 1-acylglycerol-3P-heneico + 0.0005 1-acylglycerol-3P-heptade + 0.0005 1-acylglycerol-3P-hexacosa + 0.0005 1-acylglycerol-3P-hexecose + 0.0005 1-acylglycerol-3P-laur + 0.1312 1-acylglycerol-3P-lin + 0.0166 1-acylglycerol-3P-linolen + 0.0319 1-acylglycerol-3P-myrist + 0.0005 1-acylglycerol-3P-nanode + 0.0619 1-acylglycerol-3P-ol + 0.1243 1-acylglycerol-3P-palm + 0.0005 1-acylglycerol-3P-palmn + 0.0005 1-acylglycerol-3P-pentade + 0.1983 1-acylglycerol-3P-stea + 0.0005 1-acylglycerol-3P-tetraco + 0.0005 1-acylglycerol-3P-trico + 0.0005 1-acylglycerol-3P-tridec => 1-acylglycerol-3P-LD-PE pool  (system)

23. HMR_0556
   0.0005 1-acylglycerol-3P-10,13,16,19-doco + 0.0005 1-acylglycerol-3P-10,13,16-docosa + 0.0005 1-acylglycerol-3P-10-heptade + 0.0005 1-acylglycerol-3P-11,14,17-eico + 0.0005 1-acylglycerol-3P-11,14-eicosa + 0.0005 1-acylglycerol-3P-11-docose + 0.0005 1-acylglycerol-3P-11-eico + 0.0005 1-acylglycerol-3P-12,15,18,21-tetra + 0.0005 1-acylglycerol-3P-13,16,19-doco + 0.0005 1-acylglycerol-3P-13,16-docosa + 0.0005 1-acylglycerol-3P-13-docose + 0.0005 1-acylglycerol-3P-13-eicose + 0.0005 1-acylglycerol-3P-13-octade + 0.0005 1-acylglycerol-3P-15-tetra + 0.0252 1-acylglycerol-3P-4,7,10,13,16,19-doco + 0.0039 1-acylglycerol-3P-4,7,10,13,16-docosa + 0.0109 1-acylglycerol-3P-5,8,11,14,17-eico + 0.0005 1-acylglycerol-3P-5,8,11-eico + 0.0005 1-acylglycerol-3P-5-tetrade + 0.0005 1-acylglycerol-3P-6,9,12,15,18,21-tetra + 0.0005 1-acylglycerol-3P-6,9,12,15,18-tetraco + 0.0026 1-acylglycerol-3P-6,9,12,15-octa + 0.0005 1-acylglycerol-3P-6,9-octa + 0.0056 1-acylglycerol-3P-7,10,13,16,19-docosa + 0.0011 1-acylglycerol-3P-7,10,13,16-docosa + 0.0105 1-acylglycerol-3P-7-hexade + 0.0005 1-acylglycerol-3P-7-octade + 0.0005 1-acylglycerol-3P-7-tetrade + 0.0178 1-acylglycerol-3P-8,11,14,17-eico + 0.0005 1-acylglycerol-3P-8,11-eico + 0.0005 1-acylglycerol-3P-9,12,15,18,21-tetra + 0.0005 1-acylglycerol-3P-9,12,15,18-tetraco + 0.0005 1-acylglycerol-3P-9-eicose + 0.0005 1-acylglycerol-3P-9-heptade + 0.0005 1-acylglycerol-3P-9-octade + 0.0005 1-acylglycerol-3P-9-tetrade + 0.0709 1-acylglycerol-3P-arach + 0.0271 1-acylglycerol-3P-cis-vac + 0.0228 1-acylglycerol-3P-dihomo-gamma + 0.0005 1-acylglycerol-3P-docosa + 0.0005 1-acylglycerol-3P-eico + 0.0036 1-acylglycerol-3P-gamma-lin + 0.0005 1-acylglycerol-3P-heneico + 0.0005 1-acylglycerol-3P-heptade + 0.0005 1-acylglycerol-3P-hexacosa + 0.0005 1-acylglycerol-3P-hexecose + 0.0005 1-acylglycerol-3P-laur + 0.2479 1-acylglycerol-3P-lin + 0.0047 1-acylglycerol-3P-linolen + 0.0054 1-acylglycerol-3P-myrist + 0.0005 1-acylglycerol-3P-nanode + 0.1143 1-acylglycerol-3P-ol + 0.2781 1-acylglycerol-3P-palm + 0.0005 1-acylglycerol-3P-palmn + 0.0005 1-acylglycerol-3P-pentade + 0.1271 1-acylglycerol-3P-stea + 0.0005 1-acylglycerol-3P-tetraco + 0.0005 1-acylglycerol-3P-trico + 0.0005 1-acylglycerol-3P-tridec => 1-acylglycerol-3P-LD-PC pool  (system)

24. HMR_0686
   fatty acid-LD-TG2 pool => 0.0001 (10Z)-heptadecenoic acid + 0.0001 (11Z,14Z)-eicosadienoic acid + 0.0001 (11Z,14Z,17Z)-eicosatrienoic acid + 0.0001 (13Z)-eicosenoic acid + 0.0001 (13Z)-octadecenoic acid + 0.0001 (13Z,16Z)-docosadienoic acid + 0.0016 (4Z,7Z,10Z,13Z,16Z)-DPA + 0.0001 (6Z,9Z)-octadecadienoic acid + 0.0001 (6Z,9Z,12Z,15Z,18Z)-TPA + 0.0001 (6Z,9Z,12Z,15Z,18Z,21Z)-THA + 0.0001 (7Z)-octadecenoic acid + 0.0001 (7Z)-tetradecenoic acid + 0.0001 (9E)-tetradecenoic acid + 0.0001 (9Z,12Z,15Z,18Z)-TTA + 0.0001 (9Z,12Z,15Z,18Z,21Z)-TPA + 0.0001 10,13,16,19-docosatetraenoic acid + 0.0001 10,13,16-docosatriynoic acid + 0.0001 12,15,18,21-tetracosatetraenoic acid + 0.0001 13,16,19-docosatrienoic acid + 0.0001 7-palmitoleic acid + 0.0001 8,11-eicosadienoic acid + 0.0001 9-eicosenoic acid + 0.0001 9-heptadecylenic acid + 0.0032 adrenic acid + 0.0521 arachidonate + 0.0001 behenic acid + 0.0001 cerotic acid + 0.0001 cis-cetoleic acid + 0.0001 cis-erucic acid + 0.0001 cis-gondoic acid + 0.0217 cis-vaccenic acid + 0.0081 DHA + 0.0023 dihomo-gamma-linolenate + 0.0018 DPA + 0.0001 eicosanoate + 0.0001 elaidate + 0.0003 EPA + 0.003 gamma-linolenate + 0.0001 henicosanoic acid + 0.0001 lauric acid + 0.0001 lignocerate + 0.281 linoleate + 0.0119 linolenate + 0.0001 margaric acid + 0.0001 mead acid + 0.0024 myristic acid + 0.0001 nervonic acid + 0.0001 nonadecylic acid + 0.4226 oleate + 0.0001 omega-3-arachidonic acid + 0.12 palmitate + 0.0229 palmitolate + 0.0001 pentadecylic acid + 0.0001 physeteric acid + 0.0384 stearate + 0.0025 stearidonic acid + 0.0001 tricosanoic acid + 0.0001 tridecylic acid + 0.0001 ximenic acid  (system)